# Arginine and proline metabolism - Aquimarina sp. AD1
KEGG pathway aqa00330
Organism: Aquimarina sp. AD1 (Prokaryotes > Bacteria > Bacteroidota > Aquimarina)
Genes are placed on KEGG's reference pathway by orthology. The organism may not use every step.
Class: Metabolism > Amino acid metabolism

[Proline metabolism (module M00972, complete in this genome)]
Step 1: L-Ornithine <=> L-Glutamate 5-semialdehyde. L-Ornithine + 2-Oxoglutarate <=> L-Glutamate 5-semialdehyde + L-Glutamate (R00667, EC 2.6.1.13). Catalysed by ornithine--oxo-acid transaminase: rocD (D1815_08110).
Step 2: L-Glutamate 5-semialdehyde <=> (S)-1-Pyrroline-5-carboxylate. L-Glutamate 5-semialdehyde <=> (S)-1-Pyrroline-5-carboxylate + H2O (R03314). Non-enzymatic.
Step 3: (S)-1-Pyrroline-5-carboxylate <=> L-Proline. L-Proline + NAD+ <=> (S)-1-Pyrroline-5-carboxylate + NADH + H+ (R01248, EC 1.5.1.2). Catalysed by pyrroline-5-carboxylate reductase: proC (D1815_01085). Alternatively: L-Proline + NADP+ <=> (S)-1-Pyrroline-5-carboxylate + NADPH + H+ (R01251, EC 1.5.1.2). Catalysed by pyrroline-5-carboxylate reductase: proC.
Step 4: L-Proline => (S)-1-Pyrroline-5-carboxylate. L-Proline + Quinone <=> (S)-1-Pyrroline-5-carboxylate + Hydroquinone (R01253, EC 1.5.5.2). Catalysed by proline dehydrogenase: D1815_04250.

[Proline biosynthesis, glutamate => proline (module M00015, complete in this genome)]
Step 1: L-Glutamate => L-Glutamyl 5-phosphate. ATP + L-Glutamate <=> ADP + L-Glutamyl 5-phosphate (R00239, EC 2.7.2.11). Catalysed by glutamate 5-kinase: proB (D1815_01100).
Step 2: L-Glutamyl 5-phosphate => L-Glutamate 5-semialdehyde. L-Glutamate 5-semialdehyde + Orthophosphate + NADP+ <=> L-Glutamyl 5-phosphate + NADPH + H+ (R03313, EC 1.2.1.41). Catalysed by glutamate-5-semialdehyde dehydrogenase: D1815_01095.
Step 3: L-Glutamate 5-semialdehyde <=> (S)-1-Pyrroline-5-carboxylate. L-Glutamate 5-semialdehyde <=> (S)-1-Pyrroline-5-carboxylate + H2O (R03314). Non-enzymatic.
Step 4: (S)-1-Pyrroline-5-carboxylate <=> L-Proline. Reaction R01251 (proC), as in step 3 of module M00972.

[Further reactions]
* S-Adenosylmethioninamine + Putrescine => Spermidine. S-Adenosylmethioninamine + Putrescine <=> 5'-Methylthioadenosine + Spermidine (R01920, EC 2.5.1.16). Catalysed by spermidine synthase: D1815_01885.
* N4-Acetylaminobutanal => 4-Acetamidobutanoate. N4-Acetylaminobutanal + NAD+ + H2O <=> 4-Acetamidobutanoate + NADH + H+ (R05050, EC 1.2.1.3). Catalysed by aldehyde dehydrogenase (NAD+): D1815_22160.
* L-Glutamate 5-semialdehyde => L-Glutamate. L-Glutamate 5-semialdehyde + NADP+ + H2O <=> L-Glutamate + NADPH + H+ (R13148, EC 1.2.1.88). Catalysed by 1-pyrroline-5-carboxylate dehydrogenase: pruA (D1815_21785).
* L-Arginine => L-Ornithine. L-Arginine + H2O <=> L-Ornithine + Urea (R00551, EC 3.5.3.1). Catalysed by arginase: D1815_00510.
* 4-Guanidinobutanamide => 4-Guanidinobutanoate. 4-Guanidinobutanamide + H2O <=> 4-Guanidinobutanoate + Ammonia (R03180, EC 3.5.1.4). Catalysed by amidase: D1815_10165.
* 4-Aminobutyraldehyde => 4-Aminobutanoate. 4-Aminobutyraldehyde + NADP+ + H2O <=> 4-Aminobutanoate + NADPH + H+ (R01986, EC 1.2.1.3). Catalysed by aldehyde dehydrogenase (NAD+): D1815_22160.
* 4-Aminobutyraldehyde => 4-Aminobutanoate. 4-Aminobutyraldehyde + NAD+ + H2O <=> 4-Aminobutanoate + NADH + H+ (R02549, EC 1.2.1.3). Catalysed by aldehyde dehydrogenase (NAD+): D1815_22160.
* Putrescine => N-Acetylputrescine. Acetyl-CoA + Putrescine <=> CoA + N-Acetylputrescine (R01154, EC 2.3.1.57). Catalysed by diamine N-acetyltransferase: D1815_03020.
* L-Glutamate 5-semialdehyde => L-Glutamate. L-Glutamate 5-semialdehyde + NAD+ + H2O <=> L-Glutamate + NADH + H+ (R00245, EC 1.2.1.88). Catalysed by 1-pyrroline-5-carboxylate dehydrogenase: pruA.
* (S)-1-Pyrroline-5-carboxylate => L-Glutamate. (S)-1-Pyrroline-5-carboxylate + NAD+ + 2 H2O <=> L-Glutamate + NADH + H+ (R00707, EC 1.2.1.88). Catalysed by 1-pyrroline-5-carboxylate dehydrogenase: pruA.
* L-1-Pyrroline-3-hydroxy-5-carboxylate => Hydroxyproline. Hydroxyproline + NAD+ <=> L-1-Pyrroline-3-hydroxy-5-carboxylate + NADH + H+ (R03291, EC 1.5.1.2). Catalysed by pyrroline-5-carboxylate reductase: proC.
* L-1-Pyrroline-3-hydroxy-5-carboxylate => Hydroxyproline. Hydroxyproline + NADP+ <=> L-1-Pyrroline-3-hydroxy-5-carboxylate + NADPH + H+ (R03293, EC 1.5.1.2). Catalysed by pyrroline-5-carboxylate reductase: proC.
* L-4-Hydroxyglutamate semialdehyde => L-erythro-4-Hydroxyglutamate. L-erythro-4-Hydroxyglutamate + NADH + H+ <=> L-4-Hydroxyglutamate semialdehyde + NAD+ + H2O (R05051, EC 1.2.1.88). Catalysed by 1-pyrroline-5-carboxylate dehydrogenase: pruA.
* L-erythro-4-Hydroxyglutamate => (4R)-4-Hydroxy-2-oxoglutarate. L-erythro-4-Hydroxyglutamate + 2-Oxoglutarate <=> (4R)-4-Hydroxy-2-oxoglutarate + L-Glutamate (R05052, EC 2.6.1.1). Catalysed by aspartate aminotransferase: D1815_11175, D1815_21760.
* L-1-Pyrroline-3-hydroxy-5-carboxylate => L-erythro-4-Hydroxyglutamate. L-1-Pyrroline-3-hydroxy-5-carboxylate + NAD+ + 2 H2O <=> L-erythro-4-Hydroxyglutamate + NADH + H+ (R04444, EC 1.2.1.88). Catalysed by 1-pyrroline-5-carboxylate dehydrogenase: pruA.
* L-1-Pyrroline-3-hydroxy-5-carboxylate => L-erythro-4-Hydroxyglutamate. L-1-Pyrroline-3-hydroxy-5-carboxylate + NADP+ + 2 H2O <=> L-erythro-4-Hydroxyglutamate + NADPH + H+ (R04445, EC 1.2.1.88). Catalysed by 1-pyrroline-5-carboxylate dehydrogenase: pruA.

[Modules complete in this genome]
* Proline biosynthesis, glutamate => proline (M00015)
* Proline degradation, proline => glutamate (M00970)
* Proline metabolism (M00972)
